Transport, periplasmatic in Salmonella enterica subsp enterica serovar Enteritidis str 596866 22 (part 1 of 2)
Subsystem of AGORA2 Salmonella enterica subsp enterica serovar Enteritidis str 596866 22, a genome-scale metabolic model of Salmonella enterica subsp enterica serovar Enteritidis str 596866 22, version 2.01. It holds 404 reactions.

1. (S)-propane-1,2-diol diffusion extracellular to periplasm
   (S)-propane-1,2-diol [extracellular space] <-> (S)-propane-1,2-diol [periplasm]

2. S-Propane-1,2-diol facilitated transport, periplasmatic
   (S)-propane-1,2-diol [periplasm] <-> (S)-propane-1,2-diol [cytosol]

3. 1,5-Diaminopentane diffusion extracellular to periplasm
   1,5-Diaminopentane [extracellular space] <-> 1,5-Diaminopentane [periplasm]

4. Lysine/Cadaverine antiporter, periplasmatic
   1,5-Diaminopentane [cytosol] + H+ [periplasm] + L-lysine [periplasm] <-> 1,5-Diaminopentane [periplasm] + H+ [cytosol] + L-lysine [cytosol]

5. L-lysine reversible transport via proton symport, periplasmatic
   H+ [periplasm] + L-lysine [periplasm] <-> H+ [cytosol] + L-lysine [cytosol]

6. L-lysine transport out via proton antiport (cytoplasm to extracellular), periplasmatic
   H+ [periplasm] + L-lysine [cytosol] -> H+ [cytosol] + L-lysine [periplasm]

7. L-lysine diffusion extracellular to periplasm
   L-lysine [extracellular space] <-> L-lysine [periplasm]

8. 1,5-Diaminopentane (cadaverine) export, periplasmatic
   1,5-Diaminopentane [cytosol] -> 1,5-Diaminopentane [periplasm]

9. 2-Dehydro-3-deoxy-D-gluconate diffusion extracellular to periplasm
   2-Dehydro-3-deoxy-D-gluconate [extracellular space] <-> 2-Dehydro-3-deoxy-D-gluconate [periplasm]

10. 2-dehydro-3-deoxy-D-gluconate transport via proton symport, reversible, periplasmatic
   2-Dehydro-3-deoxy-D-gluconate [periplasm] + H+ [periplasm] <-> 2-Dehydro-3-deoxy-D-gluconate [cytosol] + H+ [cytosol]

11. 2-Demethylmenaquinone 8 diffusion extracellular to periplasm
   2-Demethylmenaquinone 8 [extracellular space] <-> 2-Demethylmenaquinone 8 [periplasm]

12. 2-Demethylmenaquinone 8 uptake via ABC transporter, periplasmatic
   2-Demethylmenaquinone 8 [periplasm] + ATP [cytosol] + H2O [cytosol] -> 2-Demethylmenaquinone 8 [cytosol] + ADP [cytosol] + H+ [cytosol] + phosphate [cytosol]

13. (3,4-dihydroxyphenyl)acetate diffusion extracellular to periplasm
   (3,4-dihydroxyphenyl)acetate [extracellular space] <-> (3,4-dihydroxyphenyl)acetate [periplasm]

14. (3,4-dihydroxyphenyl)acetate transport in via proton symport reversible, periplasmatic
   (3,4-dihydroxyphenyl)acetate [periplasm] + H+ [periplasm] <-> (3,4-dihydroxyphenyl)acetate [cytosol] + H+ [cytosol]

15. L-dopa diffusion extracellular to periplasm
   L-dopa [extracellular space] <-> L-dopa [periplasm]

16. L-Dopa/Dopamine antiport, periplasmatic
   L-dopa [periplasm] + Dopamine [cytosol] <-> L-dopa [cytosol] + Dopamine [periplasm]

17. Dopamine diffusion extracellular to periplasm
   Dopamine [extracellular space] <-> Dopamine [periplasm]

18. 3-Hydroxyphenylacetate diffusion extracellular to periplasm
   3-Hydroxyphenylacetate [extracellular space] <-> 3-Hydroxyphenylacetate [periplasm]

19. 3-Hydroxyphenylacetate transport in via proton symport reversible, periplasmatic
   3-Hydroxyphenylacetate [periplasm] + H+ [periplasm] <-> 3-Hydroxyphenylacetate [cytosol] + H+ [cytosol]

20. 4-Aminobutanoate diffusion extracellular to periplasm
   4-Aminobutanoate [extracellular space] <-> 4-Aminobutanoate [periplasm]

21. Transport of 4-Aminobutyrate  via Proton Symport, Reversible, periplasmatic
   4-Aminobutanoate [periplasm] + H+ [periplasm] <-> 4-Aminobutanoate [cytosol] + H+ [cytosol]

22. 5-aminosalicylic acid (Mesalamine) diffusion extracellular to periplasm
   5-Aminosalicylic Acid (Mesalamine) [extracellular space] <-> 5-Aminosalicylic Acid (Mesalamine) [periplasm]

23. 5-aminosalicylic acid permease, periplasmatic
   5-Aminosalicylic Acid (Mesalamine) [periplasm] <-> 5-Aminosalicylic Acid (Mesalamine) [cytosol]

24. 5-Fluorouracil diffusion extracellular to periplasm
   5-Fluorouracil [extracellular space] <-> 5-Fluorouracil [periplasm]

25. 5-Fluorouracil transport via Faciliated Diffusion, periplasmatic
   5-Fluorouracil [periplasm] <-> 5-Fluorouracil [cytosol]

26. 7-Aminoclonazepam diffusion extracellular to periplasm
   7-Aminoclonazepam [extracellular space] <-> 7-Aminoclonazepam [periplasm]

27. N-Acetyl-5-Aminosalicylic Acid permease, periplasmatic
   N-Acetyl-5-Aminosalicylic Acid [cytosol] <-> N-Acetyl-5-Aminosalicylic Acid [periplasm]

28. N-Acetyl-5-Aminosalicylic Acid diffusion extracellular to periplasm
   N-Acetyl-5-Aminosalicylic Acid [extracellular space] <-> N-Acetyl-5-Aminosalicylic Acid [periplasm]

29. acetaldehyde diffusion extracellular to periplasm
   Acetaldehyde [extracellular space] <-> Acetaldehyde [periplasm]

30. Acetaldehyde Reversible Transport, periplasmatic
   Acetaldehyde [periplasm] <-> Acetaldehyde [cytosol]

31. N-acetyl-D-glucosamine diffusion extracellular to periplasm
   N-acetyl-D-glucosamine [extracellular space] <-> N-acetyl-D-glucosamine [periplasm]

32. N-acetylglucosamine transport via proton symport irreversible, periplasmatic
   N-acetyl-D-glucosamine [periplasm] + H+ [periplasm] -> N-acetyl-D-glucosamine [cytosol] + H+ [cytosol]

33. N-Acetyl-D-glucosamine transport via PEP:Pyr PTS, periplasmatic
   N-acetyl-D-glucosamine [periplasm] + Phosphoenolpyruvate [cytosol] -> N-acetyl-D-glucosamine 6-phosphate(2-) [cytosol] + Pyruvate [cytosol]

34. Transport of Pyruvate Reversible via Proton Symport, periplasmatic
   H+ [periplasm] + Pyruvate [periplasm] <-> H+ [cytosol] + Pyruvate [cytosol]

35. N-Acetylisoniazid permease, periplasmatic
   N-Acetylisoniazid [cytosol] <-> N-Acetylisoniazid [periplasm]

36. N-Acetylisoniazid diffusion extracellular to periplasm
   N-Acetylisoniazid [extracellular space] <-> N-Acetylisoniazid [periplasm]

37. N-acetylneuraminate diffusion extracellular to periplasm
   N-acetylneuraminate [extracellular space] <-> N-acetylneuraminate [periplasm]

38. N-acetylneuraminic acid uptake via ABC transporter, periplasmatic
   N-acetylneuraminate [periplasm] + ATP [cytosol] + H2O [cytosol] -> N-acetylneuraminate [cytosol] + ADP [cytosol] + H+ [cytosol] + phosphate [cytosol]

39. acetate diffusion extracellular to periplasm
   Acetate [extracellular space] <-> Acetate [periplasm]

40. acetate transporter, periplasmatic
   Acetate [periplasm] <-> Acetate [cytosol]

41. Adenine diffusion extracellular to periplasm
   Adenine [extracellular space] <-> Adenine [periplasm]

42. Adenosylcobalamin diffusion extracellular to periplasm
   Adenosylcobalamin [extracellular space] <-> Adenosylcobalamin [periplasm]

43. Adenosylcobalamin transport via ABC system, periplasmatic
   Adenosylcobalamin [periplasm] + ATP [cytosol] + H2O [cytosol] -> Adenosylcobalamin [cytosol] + ADP [cytosol] + H+ [cytosol] + phosphate [cytosol]

44. Release of B12 by SIMPle Diffusion, periplasmatic
   Adenosylcobalamin [cytosol] -> Adenosylcobalamin [periplasm]

45. 2-Oxoglutarate diffusion extracellular to periplasm
   2-Oxoglutarate [extracellular space] <-> 2-Oxoglutarate [periplasm]

46. 2-oxoglutarate reversible transport via symport, periplasmatic
   2-Oxoglutarate [periplasm] + H+ [periplasm] <-> 2-Oxoglutarate [cytosol] + H+ [cytosol]

47. L-alanyl-L-aspartate diffusion extracellular to periplasm
   L-alanyl-L-aspartate [extracellular space] <-> L-alanyl-L-aspartate [periplasm]

48. L-alanyl-L-aspartate transport via ABC system, periplasmatic
   L-alanyl-L-aspartate [periplasm] + ATP [cytosol] + H2O [cytosol] -> ADP [cytosol] + L-alanyl-L-aspartate [cytosol] + H+ [cytosol] + phosphate [cytosol]

49. L-alanyl-L-glutamine diffusion extracellular to periplasm
   L-alanyl-L-glutamine [extracellular space] <-> L-alanyl-L-glutamine [periplasm]

50. L-alanyl-L-glutamine transport via ABC system, periplasmatic
   L-alanyl-L-glutamine [periplasm] + ATP [cytosol] + H2O [cytosol] -> ADP [cytosol] + L-alanyl-L-glutamine [cytosol] + H+ [cytosol] + phosphate [cytosol]

51. L-alanyl-L-glutamate diffusion extracellular to periplasm
   L-alanyl-L-glutamate [extracellular space] <-> L-alanyl-L-glutamate [periplasm]

52. L-alanyl-L-glutamate transport via ABC system, periplasmatic
   L-alanyl-L-glutamate [periplasm] + ATP [cytosol] + H2O [cytosol] -> ADP [cytosol] + L-alanyl-L-glutamate [cytosol] + H+ [cytosol] + phosphate [cytosol]

53. L-alanylglycine diffusion extracellular to periplasm
   L-alanylglycine [extracellular space] <-> L-alanylglycine [periplasm]

54. L-alanylglycine transport via ABC system, periplasmatic
   L-alanylglycine [periplasm] + ATP [cytosol] + H2O [cytosol] -> ADP [cytosol] + L-alanylglycine [cytosol] + H+ [cytosol] + phosphate [cytosol]

55. L-alanyl-L-histidine diffusion extracellular to periplasm
   L-alanyl-L-histidine [extracellular space] <-> L-alanyl-L-histidine [periplasm]

56. L-alanyl-L-histidine transport via ABC system, periplasmatic
   L-alanyl-L-histidine [periplasm] + ATP [cytosol] + H2O [cytosol] -> ADP [cytosol] + L-alanyl-L-histidine [cytosol] + H+ [cytosol] + phosphate [cytosol]

57. L-alanyl-L-leucine diffusion extracellular to periplasm
   L-alanyl-L-leucine [extracellular space] <-> L-alanyl-L-leucine [periplasm]

58. L-alanyl-L-leucine transport via ABC system, periplasmatic
   L-alanyl-L-leucine [periplasm] + ATP [cytosol] + H2O [cytosol] -> ADP [cytosol] + L-alanyl-L-leucine [cytosol] + H+ [cytosol] + phosphate [cytosol]

59. L-alanyl-L-threonine diffusion extracellular to periplasm
   L-alanyl-L-threonine [extracellular space] <-> L-alanyl-L-threonine [periplasm]

60. L-alanyl-L-threonine transport via ABC system, periplasmatic
   L-alanyl-L-threonine [periplasm] + ATP [cytosol] + H2O [cytosol] -> ADP [cytosol] + L-alanyl-L-threonine [cytosol] + H+ [cytosol] + phosphate [cytosol]

61. D-alanine diffusion extracellular to periplasm
   D-alanine [extracellular space] <-> D-alanine [periplasm]

62. D-Alanine Transport via Proton Symport, periplasmatic
   D-alanine [periplasm] + H+ [periplasm] <-> D-alanine [cytosol] + H+ [cytosol]

63. L-alanine diffusion extracellular to periplasm
   L-alanine [extracellular space] <-> L-alanine [periplasm]

64. Transport of Alanine via Pat4, periplasmatic
   L-alanine [periplasm] <-> L-alanine [cytosol]

65. L-alanine transport in via proton symport, periplasmatic
   L-alanine [periplasm] + H+ [periplasm] -> L-alanine [cytosol] + H+ [cytosol]

66. Allantoin diffusion extracellular to periplasm
   Allantoin [extracellular space] <-> Allantoin [periplasm]

67. Allatoin transport in via proton symport, periplasmatic
   Allantoin [periplasm] + H+ [periplasm] <-> Allantoin [cytosol] + H+ [cytosol]

68. 7-Amino Nitrozepam diffusion extracellular to periplasm
   7-Amino Nitrozepam [extracellular space] <-> 7-Amino Nitrozepam [periplasm]

69. L-arabinose diffusion extracellular to periplasm
   L-arabinose [extracellular space] <-> L-arabinose [periplasm]

70. L-arabinose transport via ABC system, periplasmatic, EC 3.6.3.17
   L-arabinose [periplasm] + ATP [cytosol] + H2O [cytosol] -> ADP [cytosol] + L-arabinose [cytosol] + H+ [cytosol] + phosphate [cytosol]

71. Arbutin diffusion extracellular to periplasm
   Arbutin [extracellular space] <-> Arbutin [periplasm]

72. arbutin transport via PEP:Pyr PTS, periplasmatic
   Arbutin [periplasm] + Phosphoenolpyruvate [cytosol] -> Arbutin 6-phosphate [cytosol] + Pyruvate [cytosol]

73. L-arginine diffusion extracellular to periplasm
   L-arginine [extracellular space] <-> L-arginine [periplasm]

74. Y+Lat2 Utilized Transport, periplasmatic
   L-arginine [periplasm] + Ornithine [cytosol] <-> L-arginine [cytosol] + Ornithine [periplasm]

75. ornithine transport via ABC system, periplasmatic, EC 3.6.3.21
   ATP [cytosol] + H2O [cytosol] + Ornithine [periplasm] -> ADP [cytosol] + H+ [cytosol] + Ornithine [cytosol] + phosphate [cytosol]

76. orntithine reversible transport in via proton symport, periplasmatic
   H+ [periplasm] + Ornithine [periplasm] <-> H+ [cytosol] + Ornithine [cytosol]

77. putrescine/ornithine antiporter, periplasmatic
   Ornithine [cytosol] + Putrescine [periplasm] <-> Ornithine [periplasm] + Putrescine [cytosol]

78. Ornithine diffusion extracellular to periplasm
   Ornithine [extracellular space] <-> Ornithine [periplasm]

79. L-aspartate diffusion extracellular to periplasm
   L-aspartate [extracellular space] <-> L-aspartate [periplasm]

80. L-aspartate transport via ABC system, periplasmatic, EC 3.6.3.21
   L-aspartate [periplasm] + ATP [cytosol] + H2O [cytosol] -> ADP [cytosol] + L-aspartate [cytosol] + H+ [cytosol] + phosphate [cytosol]

81. Aspartate transport via proton symport (2 H) irreversible, periplasmatic
   L-aspartate [periplasm] + 2 H+ [periplasm] -> L-aspartate [cytosol] + 2 H+ [cytosol]

82. L-asparate transport via proton symport (3 H), periplasmatic
   L-aspartate [periplasm] + 3 H+ [periplasm] -> L-aspartate [cytosol] + 3 H+ [cytosol]

83. (R)-3-hydroxybutyrate diffusion extracellular to periplasm
   (R)-3-hydroxybutyrate [extracellular space] <-> (R)-3-hydroxybutyrate [periplasm]

84. Transport of (R)-3-hydroxybutanoate [extraorganism-cytosol](passive), periplasmatic
   (R)-3-hydroxybutyrate [periplasm] <-> (R)-3-hydroxybutyrate [cytosol]

85. Benzamide transport via proton symport, periplasm
   Benzamide [periplasm] + H+ [periplasm] <-> Benzamide [cytosol] + H+ [cytosol]

86. beta-glucuronidase reaction product export Benzoate, periplasmatic
   benzoate [cytosol] -> benzoate [periplasm]

87. benzoate diffusion extracellular to periplasm
   benzoate [extracellular space] <-> benzoate [periplasm]

88. calcium(2+) diffusion extracellular to periplasm, EC 3.6.3.8
   calcium(2+) [extracellular space] <-> calcium(2+) [periplasm]

89. Calcium transport via proton antiport, irreversible, periplasmatic
   calcium(2+) [periplasm] + H+ [cytosol] -> calcium(2+) [cytosol] + H+ [periplasm]

90. Cob(I)alamin diffusion extracellular to periplasm
   Cob(I)alamin [extracellular space] <-> Cob(I)alamin [periplasm]

91. Cob(1)alamin transport via ABC system, periplasmatic, EC 3.6.3.33
   ATP [cytosol] + Cob(I)alamin [periplasm] + H2O [cytosol] -> ADP [cytosol] + Cob(I)alamin [cytosol] + H+ [cytosol] + phosphate [cytosol]

92. Cobalamin secretion, periplasmatic
   Cob(I)alamin [cytosol] -> Cob(I)alamin [periplasm]

93. Cob(II)alamin diffusion extracellular to periplasm
   Cob(II)alamin [extracellular space] <-> Cob(II)alamin [periplasm]

94. Cob(II)alamin transport via ABC system, periplasmatic
   ATP [cytosol] + Cob(II)alamin [periplasm] + H2O [cytosol] -> ADP [cytosol] + Cob(II)alamin [cytosol] + H+ [cytosol] + phosphate [cytosol]

95. cadmium transport out via ABC system, periplasmatic
   ATP [cytosol] + Cadmium [cytosol] + H2O [cytosol] -> ADP [cytosol] + Cadmium [periplasm] + H+ [cytosol] + phosphate [cytosol]

96. Cadmium diffusion extracellular to periplasm
   Cadmium [extracellular space] <-> Cadmium [periplasm]

97. L-cysteinylglycine diffusion extracellular to periplasm
   L-cysteinylglycine [extracellular space] <-> L-cysteinylglycine [periplasm]

98. L-cysteinylglycine transport via ABC system, periplasmatic
   ATP [cytosol] + L-cysteinylglycine [periplasm] + H2O [cytosol] -> ADP [cytosol] + L-cysteinylglycine [cytosol] + H+ [cytosol] + phosphate [cytosol]

99. Chloramphenicol diffusion extracellular to periplasm
   Chloramphenicol [extracellular space] <-> Chloramphenicol [periplasm]

100. Citrate diffusion extracellular to periplasm
   Citrate [extracellular space] <-> Citrate [periplasm]

101. citrate transport in via proton symport, periplasmatic
   Citrate [periplasm] + H+ [periplasm] -> Citrate [cytosol] + H+ [cytosol]

102. Citrate transport via succinate antiport, periplasmatic
   Citrate [periplasm] + Succinate [cytosol] <-> Citrate [cytosol] + Succinate [periplasm]

103. succinate transport via proton symport (2 H), periplasmatic
   2 H+ [periplasm] + Succinate [periplasm] -> 2 H+ [cytosol] + Succinate [cytosol]

104. Succinate transport via diffusion, periplasmatic
   Succinate [cytosol] <-> Succinate [periplasm]

105. Succintate transport via proton symport (3 H), periplasmatic
   3 H+ [periplasm] + Succinate [periplasm] -> 3 H+ [cytosol] + Succinate [cytosol]

106. Succinate diffusion extracellular to periplasm
   Succinate [extracellular space] <-> Succinate [periplasm]

107. Chloride diffusion extracellular to periplasm
   Chloride [extracellular space] <-> Chloride [periplasm]

108. Major Facilitator(MFS) TCDB:2.A.1.14.6, periplasmatic
   Chloride [periplasm] <-> Chloride [cytosol]

109. carbon dioxide diffusion extracellular to periplasm
   CO2 [extracellular space] <-> CO2 [periplasm]

110. CO2 Transporter via Diffusion, periplasmatic
   CO2 [periplasm] <-> CO2 [cytosol]

111. Co2+ diffusion extracellular to periplasm
   Co2+ [extracellular space] <-> Co2+ [periplasm]

112. cobalt transport in/out via permease (no H+), periplasmatic
   Co2+ [cytosol] <-> Co2+ [periplasm]

113. L-Carnitine diffusion extracellular to periplasm
   L-Carnitine [extracellular space] <-> L-Carnitine [periplasm]

114. Carnitine/butyrobetaine antiporter, periplasmatic
   L-Carnitine [periplasm] + gamma-butyrobetaine [cytosol] <-> L-Carnitine [cytosol] + gamma-butyrobetaine [periplasm]

115. gamma-butyrobetaine diffusion extracellular to periplasm
   gamma-butyrobetaine [extracellular space] <-> gamma-butyrobetaine [periplasm]

116. cytosine diffusion extracellular to periplasm
   cytosine [extracellular space] <-> cytosine [periplasm]

117. cytosine transport in via proton symport, periplasmatic
   cytosine [periplasm] + H+ [periplasm] -> cytosine [cytosol] + H+ [cytosol]

118. crotonobetaine diffusion extracellular to periplasm
   crotonobetaine [extracellular space] <-> crotonobetaine [periplasm]

119. Crotonobetaine transport, periplasmatic
   crotonobetaine [cytosol] -> crotonobetaine [periplasm]

120. Cu2+ diffusion extracellular to periplasm
   Cu2+ [extracellular space] <-> Cu2+ [periplasm]

121. Copper transport via ABC system, periplasmatic
   ATP [cytosol] + Cu2+ [periplasm] + H2O [cytosol] -> ADP [cytosol] + Cu2+ [cytosol] + H+ [cytosol] + phosphate [cytosol]

122. Copper export via ATPase, periplasmatic
   ATP [cytosol] + Cu2+ [cytosol] + H2O [cytosol] -> ADP [cytosol] + Cu2+ [periplasm] + H+ [cytosol] + phosphate [cytosol]

123. L-cysteine diffusion extracellular to periplasm
   L-cysteine [extracellular space] <-> L-cysteine [periplasm]

124. L-cysteine reversible transport via proton symport, periplasmatic
   L-cysteine [periplasm] + H+ [periplasm] <-> L-cysteine [cytosol] + H+ [cytosol]

125. Clonazepam diffusion extracellular to periplasm
   Clonazepam [extracellular space] <-> Clonazepam [periplasm]

126. Gemcitabine diffusion extracellular to periplasm
   Gemcitabine [extracellular space] <-> Gemcitabine [periplasm]

127. Cytidine Deaminase (Gemcitabine), periplasmatic
   Gemcitabine + H2O + H+ -> 2,2-Difluorodeoxyuridine + Ammonium  (periplasm)

128. 2,2-Difluorodeoxyuridine diffusion extracellular to periplasm
   2,2-Difluorodeoxyuridine [extracellular space] <-> 2,2-Difluorodeoxyuridine [periplasm]

129. Dimethyl sulfoxide diffusion extracellular to periplasm
   Dimethyl sulfoxide [extracellular space] <-> Dimethyl sulfoxide [periplasm]

130. Dimethyl sulfide diffusion extracellular to periplasm
   Dimethyl sulfide [extracellular space] <-> Dimethyl sulfide [periplasm]

131. 2-deoxy-D-ribose diffusion extracellular to periplasm
   2-deoxy-D-ribose [extracellular space] <-> 2-deoxy-D-ribose [periplasm]

132. Deoxyribose transport via ABC system, periplasmatic
   ATP [cytosol] + 2-deoxy-D-ribose [periplasm] + H2O [cytosol] -> ADP [cytosol] + 2-deoxy-D-ribose [cytosol] + H+ [cytosol] + phosphate [cytosol]

133. etha[c] diffusion extracellular to periplasm
   Ethanolamine [extracellular space] <-> Ethanolamine [periplasm]

134. Ethanolamine transport in via proton symport, periplasmatic
   Ethanolamine [periplasm] + H+ [periplasm] -> Ethanolamine [cytosol] + H+ [cytosol]

135. ethanol diffusion extracellular to periplasm
   Ethanol [extracellular space] <-> Ethanol [periplasm]

136. ethanol reversible transport via proton symport, periplasmatic
   Ethanol [periplasm] + H+ [periplasm] <-> Ethanol [cytosol] + H+ [cytosol]

137. 5-Fluorocytosine diffusion extracellular to periplasm
   5-Fluorocytosine [extracellular space] <-> 5-Fluorocytosine [periplasm]

138. 5-fluorocytosine transport via Faciliated Diffusion, periplasmatic
   5-Fluorocytosine [periplasm] <-> 5-Fluorocytosine [cytosol]

139. Fe2+ diffusion extracellular to periplasm
   Fe2+ [extracellular space] <-> Fe2+ [periplasm]

140. iron (II) transport via ABC system, periplasmatic
   ATP [cytosol] + Fe2+ [periplasm] + H2O [cytosol] -> ADP [cytosol] + Fe2+ [cytosol] + H+ [cytosol] + phosphate [cytosol]

141. Fe3+ diffusion extracellular to periplasm
   Fe3+ [extracellular space] <-> Fe3+ [periplasm]

142. iron (III) transport via ABC system, periplasmatic, EC 3.6.3.30
   ATP [cytosol] + Fe3+ [periplasm] + H2O [cytosol] -> ADP [cytosol] + Fe3+ [cytosol] + H+ [cytosol] + phosphate [cytosol]

143. Ferrichrome diffusion extracellular to periplasm
   Ferrichrome [extracellular space] <-> Ferrichrome [periplasm]

144. Ferrichrome transport via ABC module, periplasmatic, EC 3.6.3.34
   ATP [cytosol] + Ferrichrome [periplasm] + H2O [cytosol] -> ADP [cytosol] + Ferrichrome [cytosol] + H+ [cytosol] + phosphate [cytosol]

145. Formate diffusion extracellular to periplasm
   Formate [extracellular space] <-> Formate [periplasm]

146. formate transport in via proton symport, periplasmatic
   Formate [periplasm] + H+ [periplasm] <-> Formate [cytosol] + H+ [cytosol]

147. D-Fructose diffusion extracellular to periplasm
   D-Fructose [extracellular space] <-> D-Fructose [periplasm]

148. D-fructose transport via PEP:Pyr PTS, periplasmatic
   D-Fructose [periplasm] + Phosphoenolpyruvate [cytosol] -> D-Fructose 1-phosphate [cytosol] + Pyruvate [cytosol]

149. L-Fucose 1-phosphate diffusion extracellular to periplasm
   L-Fucose 1-phosphate [extracellular space] <-> L-Fucose 1-phosphate [periplasm]

150. Fucose 1-phosphate transport via phosphate antiport, periplasmatic
   L-Fucose 1-phosphate [periplasm] + 2 phosphate [cytosol] <-> L-Fucose 1-phosphate [cytosol] + 2 phosphate [periplasm]

151. L-fucose diffusion extracellular to periplasm
   L-fucose [extracellular space] <-> L-fucose [periplasm]

152. L-fucose transport via proton symport (2 per proton), periplasmatic
   2 L-fucose [periplasm] + H+ [periplasm] <-> 2 L-fucose [cytosol] + H+ [cytosol]

153. Fumarate diffusion extracellular to periplasm
   Fumarate [extracellular space] <-> Fumarate [periplasm]

154. Fumarate transport via proton symport (2 H), periplasmatic
   Fumarate [periplasm] + 2 H+ [periplasm] -> Fumarate [cytosol] + 2 H+ [cytosol]

155. fumarate reversible transport via symport, periplasmatic
   Fumarate [periplasm] + H+ [periplasm] <-> Fumarate [cytosol] + H+ [cytosol]

156. D-Glucose 6-phosphate diffusion extracellular to periplasm
   D-Glucose 6-phosphate [extracellular space] <-> D-Glucose 6-phosphate [periplasm]

157. Glucose-6-phosphate transport via phosphate antiport, periplasmatic
   D-Glucose 6-phosphate [periplasm] + 2 phosphate [cytosol] -> D-Glucose 6-phosphate [cytosol] + 2 phosphate [periplasm]

158. D-Galactonate diffusion extracellular to periplasm
   D-Galactonate [extracellular space] <-> D-Galactonate [periplasm]

159. D-galactonate transport via proton symport, reversible, periplasmatic
   D-Galactonate [periplasm] + H+ [periplasm] <-> D-Galactonate [cytosol] + H+ [cytosol]

160. D-Galactarate diffusion extracellular to periplasm
   D-Galactarate [extracellular space] <-> D-Galactarate [periplasm]

161. galactarate transport in via proton symport, periplasmatic
   D-Galactarate [periplasm] + H+ [periplasm] <-> D-Galactarate [cytosol] + H+ [cytosol]

162. galactitol diffusion extracellular to periplasm
   galactitol [extracellular space] <-> galactitol [periplasm]

163. Galactitol transport via PEP:Pyr PTS, periplasmatic
   galactitol [periplasm] + Phosphoenolpyruvate [cytosol] -> Galactitol 1-phosphate [cytosol] + Pyruvate [cytosol]

164. galacturonate transport in via proton symport, periplasmatic
   D-Galacturonate [cytosol] + H+ [cytosol] <-> D-Galacturonate [periplasm] + H+ [periplasm]

165. D-Galacturonate diffusion extracellular to periplasm
   D-Galacturonate [extracellular space] <-> D-Galacturonate [periplasm]

166. D-Galactose diffusion extracellular to periplasm
   D-Galactose [extracellular space] <-> D-Galactose [periplasm]

167. D-galactose transport via ABC system, periplasmatic, EC 3.6.3.17
   ATP [cytosol] + D-Galactose [periplasm] + H2O [cytosol] -> ADP [cytosol] + D-Galactose [cytosol] + H+ [cytosol] + phosphate [cytosol]

168. D-Galactose Transport via Proton Symport, periplasmatic
   D-Galactose [periplasm] + 2 H+ [periplasm] <-> D-Galactose [cytosol] + 2 H+ [cytosol]

169. D-Glucosamine diffusion extracellular to periplasm
   D-Glucosamine [extracellular space] <-> D-Glucosamine [periplasm]

170. D-glucosamine transport via PEP:Pyr PTS, periplasmatic
   D-Glucosamine [periplasm] + Phosphoenolpyruvate [cytosol] -> D-Glucosamine 6-phosphate [cytosol] + Pyruvate [cytosol]

171. glucosamine transport (proton symport), periplasmatic
   D-Glucosamine [periplasm] + H+ [periplasm] <-> D-Glucosamine [cytosol] + H+ [cytosol]

172. gamma-butyrobetaine transport, periplasmatic
   gamma-butyrobetaine [cytosol] -> gamma-butyrobetaine [periplasm]

173. glycolaldehyde diffusion extracellular to periplasm
   glycolaldehyde [extracellular space] <-> glycolaldehyde [periplasm]

174. Glycoaldehydye reversible transport, periplasmatic
   glycolaldehyde [periplasm] <-> glycolaldehyde [cytosol]

175. D-gluconate diffusion extracellular to periplasm
   D-gluconate [extracellular space] <-> D-gluconate [periplasm]

176. D-gluconate transport via proton symport, reversible, periplasmatic
   D-gluconate [periplasm] + H+ [periplasm] <-> D-gluconate [cytosol] + H+ [cytosol]

177. D-glucarate(2-) diffusion extracellular to periplasm
   D-glucarate(2-) [extracellular space] <-> D-glucarate(2-) [periplasm]

178. glucarate transport in via proton symport, periplasmatic
   D-glucarate(2-) [periplasm] + H+ [periplasm] <-> D-glucarate(2-) [cytosol] + H+ [cytosol]

179. D-glucuronate diffusion extracellular to periplasm
   D-glucuronate [extracellular space] <-> D-glucuronate [periplasm]

180. glucuronate transport in via proton symport, periplasmatic
   D-glucuronate [periplasm] + H+ [periplasm] <-> D-glucuronate [cytosol] + H+ [cytosol]

181. D-glucose diffusion extracellular to periplasm
   D-glucose [extracellular space] <-> D-glucose [periplasm]

182. D-glucose transport via ABC system, periplasmatic, EC 3.6.3.17
   ATP [cytosol] + D-glucose [periplasm] + H2O [cytosol] -> ADP [cytosol] + D-glucose [cytosol] + H+ [cytosol] + phosphate [cytosol]

183. D-glucose transport via PEP:Pyr PTS, periplasmatic
   D-glucose [periplasm] + Phosphoenolpyruvate [cytosol] -> D-Glucose 6-phosphate [cytosol] + Pyruvate [cytosol]

184. D-glucose transport in via proton symport, periplasmatic
   D-glucose [periplasm] + H+ [periplasm] -> D-glucose [cytosol] + H+ [cytosol]

185. L-glutamine diffusion extracellular to periplasm
   L-glutamine [extracellular space] <-> L-glutamine [periplasm]

186. L-glutamine transport via ABC system, periplasmatic, EC 3.6.3.21
   ATP [cytosol] + L-glutamine [periplasm] + H2O [cytosol] -> ADP [cytosol] + L-glutamine [cytosol] + H+ [cytosol] + phosphate [cytosol]

187. L-glutamate diffusion extracellular to periplasm
   L-glutamate [extracellular space] <-> L-glutamate [periplasm]

188. L-glutamate transport via ABC system, periplasmatic, EC 3.6.3.21
   ATP [cytosol] + L-glutamate [periplasm] + H2O [cytosol] -> ADP [cytosol] + L-glutamate [cytosol] + H+ [cytosol] + phosphate [cytosol]

189. L-glutamate transport via proton symport, reversible, periplasmatic
   L-glutamate [periplasm] + H+ [periplasm] <-> L-glutamate [cytosol] + H+ [cytosol]

190. Major Facilitator (Mfs) Tcdb:2.A.18.6.3, periplasmatic
   L-glutamate [periplasm] + Sodium [periplasm] -> L-glutamate [cytosol] + Sodium [cytosol]

191. Glycyl-L-asparagine diffusion extracellular to periplasm
   Glycyl-L-asparagine [extracellular space] <-> Glycyl-L-asparagine [periplasm]

192. Glycyl-L-asparagine transport via ABC system, periplasmatic
   ATP [cytosol] + Glycyl-L-asparagine [periplasm] + H2O [cytosol] -> ADP [cytosol] + Glycyl-L-asparagine [cytosol] + H+ [cytosol] + phosphate [cytosol]

193. Glycyl-L-aspartate diffusion extracellular to periplasm
   Glycyl-L-aspartate [extracellular space] <-> Glycyl-L-aspartate [periplasm]

194. Glycyl-L-aspartate transport via ABC system, periplasmatic
   ATP [cytosol] + Glycyl-L-aspartate [periplasm] + H2O [cytosol] -> ADP [cytosol] + Glycyl-L-aspartate [cytosol] + H+ [cytosol] + phosphate [cytosol]

195. glycine betaine diffusion extracellular to periplasm
   glycine betaine [extracellular space] <-> glycine betaine [periplasm]

196. Glycine betaine transport via ABC system, periplasmatic
   ATP [cytosol] + glycine betaine [periplasm] + H2O [cytosol] -> ADP [cytosol] + glycine betaine [cytosol] + H+ [cytosol] + phosphate [cytosol]

197. Glycerol 3-phosphate diffusion extracellular to periplasm
   Glycerol 3-phosphate [extracellular space] <-> Glycerol 3-phosphate [periplasm]

198. sn-Glycerol 3-phosphate transport via ABC system, periplasmatic, EC 3.6.3.20
   ATP [cytosol] + Glycerol 3-phosphate [periplasm] + H2O [cytosol] -> ADP [cytosol] + Glycerol 3-phosphate [cytosol] + H+ [cytosol] + phosphate [cytosol]

199. glycerol-3-phosphate transport in via proton symport irreversible, periplasmatic
   Glycerol 3-phosphate [periplasm] + H+ [periplasm] -> Glycerol 3-phosphate [cytosol] + H+ [cytosol]